AGORA2 Escherichia coli 95 0083: Fatty acid oxidation
Organism: Escherichia coli 95 0083
21 reactions and 23 genes.

- Acetyl-CoA + Butanoyl-CoA ⇌ 3-Oxohexanoyl-CoA + CoA in the cytosol. acetyl-CoA C-acyltransferase (butanoyl-CoA) (r) (EC 2.3.1.16), encoded by (EC950083_RS03190 or WP_000531969.1 or WP_000438736.1 or EC950083_RS10395) or (EC950083_RS10395 or WP_000656027.1 or EC950083_RS08065 or EC950083_RS03190).
- Acetyl-CoA + Hexanoyl-CoA (n-C6:0CoA) ⇌ 3-Oxooctanoyl-CoA + CoA in the cytosol. acetyl-CoA C-acyltransferase (hexanoyl-CoA) (r) (EC 2.3.1.16), encoded by EC950083_RS10395 or WP_000531969.1 or EC950083_RS03190 or WP_000438736.1.
- Acetyl-CoA + Octanoyl-CoA (n-C8:0CoA) ⇌ 3-Oxodecanoyl-CoA + CoA in the cytosol. acetyl-CoA C-acyltransferase (octanoyl-CoA) (r) (EC 2.3.1.16), encoded by WP_000438736.1 or WP_000531969.1 or EC950083_RS03190 or EC950083_RS10395.
- Acetyl-CoA + Decanoyl-CoA (n-C10:0CoA) ⇌ 3-Oxododecanoyl-CoA + CoA in the cytosol. acetyl-CoA C-acyltransferase (decanoyl-CoA) (r) (EC 2.3.1.16), encoded by WP_000438736.1 or WP_000531969.1 or EC950083_RS03190 or EC950083_RS10395.
- Acetyl-CoA + Dodecanoyl-CoA (n-C12:0CoA) ⇌ 3-Oxotetradecanoyl-CoA + CoA in the cytosol. acetyl-CoA C-acyltransferase (dodecanoyl-CoA) (r) (EC 2.3.1.16), encoded by EC950083_RS10395 or WP_000531969.1 or EC950083_RS03190 or WP_000438736.1.
- Acetyl-CoA + Tetradecanoyl-CoA (n-C14:0CoA) ⇌ 3-oxopalmitoyl-CoA(4-) + CoA in the cytosol. acetyl-CoA C-acyltransferase (tetradecanoyl-CoA) (r) (EC 2.3.1.16), encoded by EC950083_RS03190 or WP_000531969.1 or WP_000438736.1 or EC950083_RS10395.
- H2O + O-Acylcarnitine ⇌ R total + L-Carnitine + H+ in the cytosol. O-Acylcarnitine acylhydrolase, encoded by WP_000815433.1 or EC950083_RS19545.
- L-Carnitine + crotonobetainyl-CoA ⇌ L-Carnitinyl-CoA + crotonobetaine in the cytosol. crotonobetainyl-CoA: carnitine CoA transferase (EC 2.8.3.21), encoded by EC950083_RS23035.
- gamma-butyrobetainyl-CoA + NAD+ ⇌ crotonobetainyl-CoA + H+ + NADH in the cytosol. Butyrobetainyl-CoA conversion to crotonobetainyl-CoA, no gene assigned.
- cis,cis-11,14-eicosadienoyl-CoA + H2O → CoA + Cis,Cis-11,14-Eicosadienoic Acid + H+ in the cytosol. Acylcoa Hydrolase, Cis, Cis-11, 14-Eicosadienoyl Coenzyme A, encoded by EC950083_RS11490 or EC950083_RS21470.
- (13Z,16Z)-Docosadi-13,16-enoyl-CoA + H2O ⇌ CoA + 13,16-Docosadienoic acid + 2 H+ in the cytosol. (13Z,16Z)-Docosadi-13,16-enoyl-CoA hydrolase, encoded by EC950083_RS21470 or EC950083_RS11490.
- H2O + Octanoyl-ACP (n-C8:0ACP) → acyl carrier protein + H+ + octanoate (n-C8:0) in the cytosol. fatty-acyl-ACP hydrolase (EC 3.1.2.21), encoded by EC950083_RS11490 or EC950083_RS21470.
- acyl carrier protein + Acetyl-CoA ⇌ Acetyl-ACP + CoA in the cytosol. Acetyl Coenzyme A Acp Transacylase (EC 2.3.1.38), encoded by (EC950083_RS16920 or EC950083_RS17660) and EC950083_RS16940.
- Decanoyl-ACP (n-C10:0ACP) + H2O ⇌ acyl carrier protein + caprate + H+ in the cytosol. fatty-acyl-ACP hydrolase, encoded by EC950083_RS21470 or EC950083_RS11490.
- acyl carrier protein + Malonyl-CoA ⇌ CoA + Malonyl-[acyl-carrier protein] in the cytosol. Malonyl Coenzyme A-Acp Transacylase (EC 2.3.1.85), encoded by EC950083_RS27665 or EC950083_RS16935 or EC950083_RS17655.
- (S)-3-Hydroxyacyl-CoA + NAD+ ⇌ 3-Oxoacyl-CoA + H+ + NADH in the cytosol. (3S)-3-Hydroxyacyl-CoA:NAD+ oxidoreductase, encoded by EC950083_RS10400 or EC950083_RS03185.
- clupanodonyl CoA + H2O → clupanodonic acid + CoA + H+ in the cytosol. Palmitoyl Coenzyme A Hydrolase (EC 3.1.2.2), encoded by EC950083_RS11490 or EC950083_RS21470.
- 11Z,14Z,17Z-Eicosatrienoyl Coenzyme A + H2O → 11,14,17-Eicosatrienoic acid + CoA + H+ in the cytosol. Palmitoyl Coenzyme A Hydrolase (EC 3.1.2.2), encoded by EC950083_RS11490 or EC950083_RS21470.
- adrenyl coenzyme A + H2O → adrenic acid + CoA + H+ in the cytosol. Palmitoyl Coenzyme A Hydrolase (EC 3.1.2.2), encoded by EC950083_RS11490 or EC950083_RS21470.
- O2 + Palmitoyl-CoA (n-C16:0CoA) + All-trans-Retinol → Retinyl Palmitate + CoA + H2O in the cytosol. Palmitoyl-CoA:retinol O-acyltransferase, encoded by EC950083_RS10775 or WP_000086716.1 or WP_000582946.1.
- H2O + leukotriene C4(2-) ⇌ L-glutamate + Leukotriene D4 in the cytosol. (5-Glutamyl)-Peptide:Amino-Acid 5-Glutamyltransferase Arachidonic Acid Metabolism (EC 3.4.19.14), encoded by WP_000568414.1.

Genes: EC950083_RS03190, WP_000531969.1, WP_000438736.1, EC950083_RS10395, WP_000656027.1, EC950083_RS08065, WP_000815433.1, EC950083_RS19545, EC950083_RS16920, EC950083_RS17660, EC950083_RS16940, EC950083_RS11490, EC950083_RS21470, EC950083_RS23035, EC950083_RS10400, EC950083_RS03185, EC950083_RS27665, EC950083_RS16935, EC950083_RS17655, EC950083_RS10775, WP_000086716.1, WP_000582946.1, WP_000568414.1